One subsystem of 1196191.3 (emmamglass/PATHGENN), a genome-scale metabolic model of Listeria monocytogenes serotype 1/2a str. 10-1321: 17 reactions and 66 genes.
The model file names no subsystems; reactions are grouped by the subsystem or pathway that their identifiers have in BiGG, VMH, KEGG or MetaCyc, so a group may be only a fragment of its pathway.
Identifiers like lmal:LM596_10215 are KEGG genes, often of other species, which seem to stand in for this genome's matching genes.

1. beta-D-Fructan fructohydrolase, EC 3.2.1.80
   Levan + H2O <=> D-Fructose  (cytosol)
   Genes: lmal:LM596_10215 or cpat:CLPA_c07400 or lpap:LBPC_0342 or lca:LSEI_0564

2. D-Glucitol:NAD+ 2-oxidoreductase, EC 1.1.1.124, 1.1.1.138, 1.1.1.14
   Sorbitol + NAD <=> NADH + H+ + D-Fructose  (cytosol)
   Genes: lmn:LM5578_0529 or lmn:LM5578_0196 or lmo:lmo2663

3. Protein-N(pai)-phosphohistidine:sugar N(pai)-phosphotransferase, EC 2.7.1.69
   D-Fructose + Protein N-pros-phosphohistidine <=> D-fructose-1-phosphate + Protein histidine  (cytosol)
   Genes: lmn:LM5578_2533 or lmo:lmo0400 or lmo:lmo0427 or lmn:LM5578_0126 or tit:Thit_2024 or lmo:lmo0631 or lmn:LM5578_0461 or lmn:LM5578_0432 or lmo:lmo2136 or lmo:lmo0399 or lmo:lmo0358 or lmn:LM5578_2340 or lmn:LM5578_0459 or lmn:LM5578_0392 or lmn:LM5578_2338 or gwc:GWCH70_3394

4. D-Fructose 1-phosphate D-glyceraldehyde-3-phosphate-lyase, EC 4.1.2.13
   D-fructose-1-phosphate <=> D-Glyceraldehyde + Glycerone-phosphate  (cytosol)
   Genes: lmn:LM5578_0394 or lmo:lmo2133 or lmo:lmo2134

5. L-Fuculose-1-Phosphate Lactaldehyde-Lyase, EC 4.1.2.17
   L-Fuculose1-phosphate <=> L-Lactaldehyde + Glycerone-phosphate  (cytosol)
   Genes: lmn:LM5578_2296

6. L-Rhamnulose-1-phosphate lactaldehyde-lyase, EC 4.1.2.19
   L-Rhamnulose 1-phosphate <=> Glycerone-phosphate + L-Lactaldehyde  (cytosol)
   Genes: lmn:LM5578_0011

7. Fructose-1-Phosphate Kinase, EC 2.7.1.56
   ATP + D-fructose-1-phosphate <=> ADP + H+ + D-fructose-1,6-bisphosphate  (cytosol)
   Genes: lmn:LM5578_2534 or lmn:LM5578_2297

8. Protein-N(pai)-phosphohistidine:sugar N(pai)-phosphotransferase, EC 2.7.1.69
   beta-D-Mannose + Protein N-pros-phosphohistidine <=> D-mannose-6-phosphate + Protein histidine  (cytosol)
   Genes: lmn:LM5578_2998 or brb:EH207_09350 or bcl:ABC4073 or lmo:lmo0097 or lmo:lmo0098 or lmo:lmo0782 or lje:BUE77_05605 or stea:C0679_01790 or lmo:lmo0781 or bcir:C2I06_15495 or lzh:D1B17_12095 or lmo:lmo0784 or lmo:lmo0096 or lmn:LM5578_2199 or lmo:lmo0023 or lmn:LM5578_3001

9. D-Mannose 6-phosphate 1,6-phosphomutase, EC 5.4.2.8
   D-Mannose1-phosphate <=> D-mannose-6-phosphate  (cytosol)
   Genes: lmf:LMOf2365_1901 or lmom:IJ09_06005

10. D-mannose-6-phosphate aldose-ketose-isomerase, EC 5.3.1.8
   D-mannose-6-phosphate <=> 6-O-phosphonato-beta-D-fructofuranose  (cytosol)
   Genes: lmn:LM5578_2313 or obt:OPIT5_14900

11. ATP:D-fructose 6-phosphotransferase, EC 2.7.1.1, 2.7.1.4
   ATP + D-Fructose <=> ADP + H+ + 6-O-phosphonato-beta-D-fructofuranose  (cytosol)
   Genes: lmo:lmo0813

12. Protein-N(pai)-phosphohistidine:sugar N(pai)-phosphotransferase, EC 2.7.1.69
   D-Mannitol + Protein N-pros-phosphohistidine <=> 1-O-phosphonato-D-mannitol + Protein histidine  (cytosol)
   Genes: lmo:lmo2799 or dat:HRM2_08670 or lmo:lmo2797

13. Protein-N(pai)-phosphohistidine:sugar N(pai)-phosphotransferase, EC 2.7.1.69
   Sorbitol + Protein N-pros-phosphohistidine <=> D-mannitol-1-phosphate + Protein histidine  (cytosol)
   Genes: lmo:lmo0543 or lmo:lmo0544 or lmo:lmo0542

14. D-Allose-6-Phosphate Aldose-Ketose-Isomerase, EC 5.3.1.-
   D-Allose 6-phosphate <=> Allulose 6-phosphate  (cytosol)
   Genes: lmn:LM5578_0521 or lmo:lmo2662 or lmn:LM5578_0816 or lmom:IJ09_11365 or twi:Thewi_0157 or lmo:lmo0345

15. L-Rhamnose ketol-isomerase, EC 5.3.1.14
   alpha-L-Rhamnose <=> L-Rhamnulose  (cytosol)
   Genes: lmn:LM5578_0010

16. ATP:L-rhamnulose 1-phosphotransferase, EC 2.7.1.5
   ATP + L-Rhamnulose <=> ADP + H+ + L-Rhamnulose 1-phosphate  (cytosol)
   Genes: lmn:LM5578_0009

17. Mannose-1-Phosphate Guanylyltransferase, EC 2.7.7.13
   GTP + D-Mannose1-phosphate => PPi + GDP-mannose  (cytosol)
   Genes: ful:C4N20_04100

Genes: lmal:LM596_10215, cpat:CLPA_c07400, lpap:LBPC_0342, lca:LSEI_0564, lmn:LM5578_2998, brb:EH207_09350, bcl:ABC4073, lmo:lmo0097, lmo:lmo0098, lmo:lmo0782, lje:BUE77_05605, stea:C0679_01790, lmo:lmo0781, bcir:C2I06_15495, lzh:D1B17_12095, lmo:lmo0784, lmo:lmo0096, lmn:LM5578_2199, lmo:lmo0023, lmn:LM5578_3001, lmn:LM5578_0529, lmn:LM5578_0196, lmo:lmo2663, lmn:LM5578_0394, lmo:lmo2133, lmo:lmo2134, lmn:LM5578_2533, lmo:lmo0400, lmo:lmo0427, lmn:LM5578_0126, tit:Thit_2024, lmo:lmo0631, lmn:LM5578_0461, lmn:LM5578_0432, lmo:lmo2136, lmo:lmo0399, lmo:lmo0358, lmn:LM5578_2340, lmn:LM5578_0459, lmn:LM5578_0392, lmn:LM5578_2338, gwc:GWCH70_3394, lmo:lmo2799, dat:HRM2_08670, lmo:lmo2797, lmn:LM5578_2296, lmn:LM5578_0521, lmo:lmo2662, lmn:LM5578_0816, lmom:IJ09_11365, twi:Thewi_0157, lmo:lmo0345, lmo:lmo0813, lmo:lmo0543, lmo:lmo0544, lmo:lmo0542, lmf:LMOf2365_1901, lmom:IJ09_06005, lmn:LM5578_0010, lmn:LM5578_0011, lmn:LM5578_0009, lmn:LM5578_2313, obt:OPIT5_14900, lmn:LM5578_2534, lmn:LM5578_2297, ful:C4N20_04100

Subsystem: Fructose and mannose metabolism